Ubiquinone and other terpenoid-quinone biosynthesis in Vibrio fluvialis I21563
Subsystem of AGORA2 Vibrio fluvialis I21563, a genome-scale metabolic model of Vibrio fluvialis I21563, version 2.01. It holds 17 reactions and 18 genes.

1. oxidoreductase, EC 1.14.13.-
   2-Octaprenyl-3-methyl-6-methoxy-1,4-benzoquinone + NADPH + O2 => H2O + NADP+ + 2-Octaprenyl-3-methyl-5-hydroxy-6-methoxy-1,4-benzoquinone  (cytosol)
   Genes: g.210315.CDS.2586 or g.210315.CDS.3302

2. 2-octaprenyl-6-methoxyphenol hydroxylase, EC 1.14.13.-
   2-Octaprenyl-6-methoxyphenol + O2 => 2-Octaprenyl-6-methoxy-1,4-benzoquinone + H2O  (cytosol)
   Genes: g.210315.CDS.3690

3. S-adenosylmethione:2-demthylmenaquinone methyltransferase (menaquinone 8)
   2-Demethylmenaquinone 8 + S-Adenosyl-L-methionine <=> S-Adenosyl-L-homocysteine + H+ + Menaquinone 8  (cytosol)
   Genes: g.210315.CDS.3158

4. 2-heptaprenyl-1,4-naphthoquinone methyltransferase (EC 2.1.1.163), EC 2.1.1.-
   S-Adenosyl-L-methionine + Demethylphylloquinone <=> S-Adenosyl-L-homocysteine + H+ + phylloquinone  (cytosol)
   Genes: ((g.210315.CDS.3158)) or ((g.210315.CDS.3158))

5. Chorismate pyruvate lyase, EC 4.1.3.40
   chorismate => 4-hydroxybenzoate + Pyruvate  (cytosol)
   Genes: g.210315.CDS.3823

6. Hydroxybenzoate octaprenyltransferase, EC 2.5.1.39
   4-hydroxybenzoate + all-trans-Octaprenyl diphosphate => 3-Octaprenyl-4-hydroxybenzoate + Diphosphate  (cytosol)
   Genes: g.210315.CDS.3090

7. Octaprenyl-hydroxybenzoate decarboxylase, EC 4.1.1.-
   3-Octaprenyl-4-hydroxybenzoate + H+ => 2-Octaprenylphenol + CO2  (cytosol)
   Genes: ((g.210315.CDS.2699)) or ((g.210315.CDS.384))

8. R04987, EC 1.14.13.-
   2-Octaprenylphenol + H+ + NADPH + O2 => 2-Octaprenyl-6-hydroxyphenol + H2O + NADP+  (cytosol)
   Genes: g.210315.CDS.3618

9. isochorismate synthase, EC 5.4.99.6
   chorismate <=> Isochorismate  (cytosol)
   Genes: ((g.210315.CDS.2866)) or ((g.210315.CDS.406))

10. 2-succinyl-5-enolpyruvyl-6-hydroxy-3-cyclohexene-1-carboxylic-acid synthase, EC 2.2.1.9
   2-Oxoglutarate + H+ + Isochorismate => 2-Succinyl-5-enolpyruvyl-6-hydroxy-3-cyclohexene-1-carboxylate + CO2  (cytosol)
   Genes: g.210315.CDS.2109

11. 2-succinyl-6-hydroxy-2,4-cyclohexadiene-1-carboxylate synthase, EC 4.2.99.20
   2-Succinyl-5-enolpyruvyl-6-hydroxy-3-cyclohexene-1-carboxylate => 2-Succinyl-6-hydroxy-2,4-cyclohexadiene-1-carboxylate + Pyruvate  (cytosol)
   Genes: g.210315.CDS.1959

12. O-succinylbenzoate-CoA synthase, EC 4.2.1.-
   2-Succinyl-6-hydroxy-2,4-cyclohexadiene-1-carboxylate => H2O + o-Succinylbenzoate  (cytosol)
   Genes: g.210315.CDS.2368

13. o-succinylbenzoate-CoA ligase, EC 6.2.1.26
   ATP + CoA + o-Succinylbenzoate => AMP + Diphosphate + O-Succinylbenzoyl-CoA  (cytosol)
   Genes: g.210315.CDS.2668

14. 1,4-dihydroxy-2-naphthoyl-CoA synthase
   H+ + O-Succinylbenzoyl-CoA => 1,4-Dihydroxy-2-naphthoyl-CoA + H2O  (cytosol)
   Genes: ((g.210315.CDS.2524)) or ((g.210315.CDS.2855))

15. naphthoate synthase, EC 4.1.3.36
   O-Succinylbenzoyl-CoA => CoA + 1,4-Dihydroxy-2-naphthoate  (cytosol)
   Genes: ((g.210315.CDS.2524)) or ((g.210315.CDS.2855))

16. 1,4-dihydroxy-2-naphthoate octaprenyltransferase (EC 2.5.1.74)
   1,4-Dihydroxy-2-naphthoate + Phytyl diphosphate <=> CO2 + Demethylphylloquinone + H+ + Diphosphate  (cytosol)
   Genes: g.210315.CDS.42

17. 1,4-dihydroxy-2-naphthoate octaprenyltransferase, EC 2.5.1.74
   1,4-Dihydroxy-2-naphthoate + H+ + all-trans-Octaprenyl diphosphate => 2-Demethylmenaquinol 8 + CO2 + Diphosphate  (cytosol)
   Genes: g.210315.CDS.42